One subsystem of CS_bin_20_pep (JianfengLiu1/Biohydrogen_GEMs_iMeta), a genome-scale metabolic model of an organism or community that the file does not name: 4 reactions and 3 genes.
The model file names no subsystems; reactions are grouped by the subsystem or pathway that their identifiers have in BiGG, VMH, KEGG or MetaCyc, so a group may be only a fragment of its pathway.

1. Alanyl aminopeptidase (cys-gly), EC 3.4.11.1, 3.4.11.2, 3.4.11.23, 3.4.13.-, 3.4.13.18
   Cys Gly + H2O -> L-Cysteine + Glycine  (cytosol)
   Genes: CS_bin_20_GM001718

2. Sulfate adenyltransferase, EC 2.7.7.4
   ATP + GTP + H2O + Sulfate -> Adenosine 5'-phosphosulfate + GDP + Phosphate + Diphosphate  (cytosol)
   Genes: CS_bin_20_GM001114

3. Adenylyl-sulfate kinase, EC 2.7.1.25
   Adenosine 5'-phosphosulfate + ATP -> ADP + H+ + 3'-Phosphoadenylyl sulfate  (cytosol)
   Genes: CS_bin_20_GM001114

4. Sulfite reductase (NADPH2), EC 1.8.1.2
   5 H+ + 3 NADPH + Sulfite -> 3 H2O + Hydrogen sulfide + 3 NADP+  (cytosol)
   Genes: CS_bin_20_GM001116

Genes: CS_bin_20_GM001114, CS_bin_20_GM001718, CS_bin_20_GM001116

Subsystem: Cysteine Metabolism